One subsystem of lane122s000530_shovill (franciscozorrilla/soil_auxo), a genome-scale metabolic model of an organism or community that the file does not name: 4 reactions and 3 genes.
The model file names no subsystems; reactions are grouped by the subsystem or pathway that their identifiers have in BiGG, VMH, KEGG or MetaCyc, so a group may be only a fragment of its pathway.

- AMP + Inorganic triphosphate ⇌ ADP + Diphosphate in the cytosol. Adenylate kinase (Inorganic triphosphate) (EC 2.7.4.3), encoded by contig00011_54.
- ATP + Ammonium + UTP → ADP + CTP + 2 H+ + Phosphate in the cytosol. CTP synthase  NH3 (EC 6.3.4.2), encoded by contig00010_31.
- 5-Methylcytosine + H2O + H+ → Ammonium + Thymine in the cytosol. 5-Methylcytosine aminohydrolase (EC 3.5.4.1), encoded by contig00019_10.
- DTTP + Nicotinamide adenine dinucleotide ⇌ DTDP + Nicotinamide adenine dinucleotide phosphate + H+ in the cytosol. NAD kinase dTTP, no gene assigned.

Subsystem: Nucleotide Metabolism